MegaModel for ASV00196;seqs=148906;samples=129 from 1 members (ModelSEED/MicrobiomeNotebooks): Histidine metabolism
Organism: Holdemanella biformis DSM 3989
12 reactions and 13 genes.
The model file names no subsystems; reactions are grouped by the subsystem or pathway that their identifiers have in BiGG, VMH, KEGG or MetaCyc, so a group may be only a fragment of its pathway.

1. histidinol-phosphatase (HISTP), EC 3.1.3.15
   L-Histidinol phosphate + H2O => L-Histidinol + phosphate  (cytosol)
   Genes: 518637.5.1326_11.peg or 518637.5.692_11.peg or 518637.5.805_11.peg
   MetaNetX MNXR2969

2. histidinol dehydrogenase (HISTD), EC 1.1.1.23
   L-Histidinol + H2O + 2 NAD+ => 3 H+ + L-histidine + 2 NADH  (cytosol)
   Genes: 518637.5.51_15.peg
   MetaNetX MNXR2968

3. L-histidinol:NAD+ oxidoreductase (HISTDOX)
   L-Histidinol + NAD+ <=> L-Histidinal + H+ + NADH  (cytosol)
   Genes: 518637.5.peg.51
   MetaNetX MNXR58251

4. L-histidinal:NAD+ oxidoreductase (HISTLOX)
   H2O + L-Histidinal + NAD+ => 2 H+ + L-histidine + NADH  (cytosol)
   Genes: 518637.5.peg.51
   MetaNetX MNXR59227

5. Imidazole Acetaldeyde Dehydrogenase (IMACTD), EC 1.2.1.3
   imidazole-4-acetaldehyde + H2O + NAD+ => imidazol-4-ylacetate + 2 H+ + NADH  (cytosol)
   Genes: 518637.5.peg.2244
   Rhea 31062; KEGG R04065; MetaNetX MNXR95745

6. Phosphoribosylpyrophosphate Synthetase (PRPPS), EC 2.7.6.1
   ATP + alpha-D-Ribose 5-phosphate <=> AMP + H+ + 5-Phospho-alpha-D-ribose 1-diphosphate  (cytosol)
   Genes: 518637.5.peg.1782
   MetaNetX MNXR103215

7. ATP phosphoribosyltransferase (ATPPRT), EC 2.4.2.17
   ATP + 5-Phospho-alpha-D-ribose 1-diphosphate => 1-(5-Phosphoribosyl)-ATP + Diphosphate  (cytosol)
   Genes: 518637.5.49_2.peg or 518637.5.50_1.peg
   MetaNetX MNXR68424

8. phosphoribosyl-ATP pyrophosphatase (PRATPP), EC 3.6.1.31
   H2O + 1-(5-Phosphoribosyl)-ATP => H+ + Diphosphate + 1-(5-Phosphoribosyl)-AMP  (cytosol)
   Genes: 518637.5.57_5_4.peg
   MetaNetX MNXR4426

9. phosphoribosyl-AMP cyclohydrolase (PRAMPC), EC 3.5.4.19
   1-(5-Phosphoribosyl)-AMP + H2O => 1-(5-Phosphoribosyl)-5-[(5-phosphoribosylamino)methylideneamino]imidazole-4-carboxamide  (cytosol)
   Genes: 518637.5.57_5_4.peg
   MetaNetX MNXR4424

10. 1-(5-phosphoribosyl)-5-[(5-phosphoribosylamino)methylideneamino)imidazole-4-carboxamide isomerase (PRMICI), EC 5.3.1.16
   1-(5-Phosphoribosyl)-5-[(5-phosphoribosylamino)methylideneamino]imidazole-4-carboxamide <=> 5-[(5-phospho-1-deoxyribulos-1-ylamino)methylideneamino]-1-(5-phosphoribosyl)imidazole-4-carboxamide  (cytosol)
   Genes: 518637.5.55_6.peg
   MetaNetX MNXR4439

11. Imidazole-glycerol-3-phosphate synthase (IG3PS), EC 2.4.2.-
   5-[(5-phospho-1-deoxyribulos-1-ylamino)methylideneamino]-1-(5-phosphoribosyl)imidazole-4-carboxamide + L-glutamine => D-erythro-1-(Imidazol-4-yl)glycerol 3-phosphate + 5-Amino-1-(5-Phospho-D-ribosyl)imidazole-4-carboxamide + L-glutamate + H+  (cytosol)
   Genes: 518637.5.54_7.peg
   MetaNetX MNXR31741

12. imidazoleglycerol-phosphate dehydratase (IGPDH), EC 4.2.1.19
   D-erythro-1-(Imidazol-4-yl)glycerol 3-phosphate => H2O + 3-(Imidazol-4-yl)-2-oxopropyl phosphate  (cytosol)
   Genes: 518637.5.53_8.peg
   MetaNetX MNXR3090